Biotin metabolism in Propionibacterium acnes 266
Subsystem of Path2Models BMID000000142828, a genome-scale metabolic model of Propionibacterium acnes 266. It holds 13 reactions and 9 genes.
The model assigns no subsystems; reactions are grouped by the KEGG pathway of their KEGG reaction, so a group may be only a fragment of its pathway. Arrows are two-way because the pipeline did not curate directions.

1. Biotinyl-5'-AMP:apo-[carboxylase] ligase (AMP-forming), EC 6.3.4.10, 6.3.4.11, 6.3.4.15, 6.3.4.9
   H(+) + AMP + Holo-[carboxylase] ⇌ biotinyl-5'-AMP + Apo-[carboxylase]  (intracellular)
   Genes: PAZ_c17760
   KEGG R05145

2. biotin:CoA ligase (AMP-forming), EC 6.2.1.11, 6.3.4.10, 6.3.4.11, 6.3.4.15, 6.3.4.9
   H(+) + ATP + biotin ⇌ diphosphate(3-) + biotinyl-5'-AMP  (intracellular)
   Genes: PAZ_c17760
   KEGG R01074

3. dethiobiotin:sulfur sulfurtransferase, EC 2.8.1.6
   2 H(+) + dethiobiotin(1-) + 2 S-adenosyl-L-methionine + 2 e(-) + a sulfur acceptor ⇌ biotin + 2 5'-deoxyadenosine + 2 L-methionine zwitterion  (intracellular)
   Genes: PAZ_c14820
   KEGG R01078

4. 7,8-Diaminononanoate:carbon-dioxide cyclo-ligase, EC 6.3.3.3
   3 H(+) + dethiobiotin(1-) + ADP + phosphate ⇌ 7,8-diaminononanoate cation + CO(2) + ATP  (intracellular)
   Genes: PAZ_c10050
   KEGG R03182

5. 6-Carboxyhexanoyl-CoA:L-alanine C-carboxyhexanoyltransferase (decarboxylating), EC 2.3.1.47
   H(+) + L-alanine zwitterion + pimeloyl-CoA(5-) ⇌ 8-amino-7-oxononanoic acid zwitterion + CoA + CO(2)  (intracellular)
   Genes: PAZ_c19410
   KEGG R03210

6. S-Adenosyl-L-methionine:8-amino-7-oxononanoate aminotransferase, EC 2.6.1.62
   8-amino-7-oxononanoic acid zwitterion + S-adenosyl-L-methionine ⇌ 7,8-diaminononanoate cation + S-adenosyl-4-methylthio-2-oxobutanoate  (intracellular)
   Genes: PAZ_c10040
   KEGG R03231

7. RXN-11484.c, EC 2.3.1.47
   8-amino-7-oxononanoic acid zwitterion + CO(2) + holo-[acyl-carrier protein] ⇌ Pimelyl-[acyl-carrier protein] + L-alanine zwitterion  (intracellular)
   Genes: PAZ_c19410
   KEGG R10124

8. glutaryl-[acp]-methyl-ester:malonyl-[acyl-carrier protein] C-acyltransferase (decarboxylating), EC 2.3.1.179, 2.3.1.41
   CO(2) + holo-[acyl-carrier protein] + 3-Ketopimeloyl-[acp] methyl ester ⇌ carboxyacetyl-[acyl-carrier protein] + Glutaryl-[acp] methyl ester  (intracellular)
   Genes: PAZ_c10230
   KEGG R10119

9. glutaryl-[acp]-methyl-ester:NADP+ oxidoreductase, EC 1.3.1.10
   H(+) + NADPH + Enoylglutaryl-[acp] methyl ester ⇌ NADP(+) + Glutaryl-[acp] methyl ester  (intracellular)
   Genes: PAZ_c16210
   KEGG R10118

10. 3-hydroxyglutaryl-[acp]-methyl-ester:NADP+ oxidoreductase, EC 1.1.1.100
   H(+) + NADPH + 3-Ketoglutaryl-[acp] methyl ester ⇌ NADP(+) + 3-Hydroxyglutaryl-[acp] methyl ester  (intracellular)
   Genes: PAZ_c16220 or PAZ_c18920
   KEGG R10116

11. 3-hydroxypimeloyl-[acp]-methyl-ester:NADP+ oxidoreductase, EC 1.1.1.100
   H(+) + NADPH + 3-Ketopimeloyl-[acp] methyl ester ⇌ NADP(+) + 3-Hydroxypimeloyl-[acp] methyl ester  (intracellular)
   Genes: PAZ_c16220 or PAZ_c18920
   KEGG R10120

12. pimelyl-[acyl-carrier protein]-methyl-ester:NADP+ oxidoreductase, EC 1.3.1.10
   H(+) + NADPH + Enoylpimeloyl-[acp] methyl ester ⇌ Pimelyl-[acyl-carrier protein] methyl ester + NADP(+)  (intracellular)
   Genes: PAZ_c16210
   KEGG R10122

13. malonyl-[acyl-carrier protein]-methyl-ester:malonyl-[acyl-carrier protein] C-acyltransferase, EC 2.3.1.179, 2.3.1.41
   CO(2) + holo-[acyl-carrier protein] + 3-Ketoglutaryl-[acp] methyl ester ⇌ carboxyacetyl-[acyl-carrier protein] + Malonyl-[acp] methyl ester  (intracellular)
   Genes: PAZ_c10230
   KEGG R10115